gibberellin biosynthesis III (early C-13 hydroxylation) in an organism or community that the file does not name
Subsystem of metaCyc (sthiele/pyasp), a genome-scale metabolic model of an organism or community that the file does not name. It holds 7 reactions.
The model file names no subsystems; reactions are grouped by the subsystem or pathway that their identifiers have in BiGG, VMH, KEGG or MetaCyc, so a group may be only a fragment of its pathway.

1. RXN1F-143
   2 H+: H + gibberellin A12: C20H26O4 + oxygen: O2 <-> GA53: C20H26O5 + H2O: H2O  (CCO-CYTOSOL)

2. (gibberellin-44),2-oxoglutarate:oxygen oxidoreductase
   GA53: C20H26O5 + oxygen: O2 + 2-oxoglutarate: C5H4O5 <-> gibberellin A44 diacid: C20H26O6 + CO2: CO2 + succinate: C4H4O4  (CCO-CYTOSOL)

3. RXN-6524
   gibberellin A44 diacid: C20H26O6 + 2-oxoglutarate: C5H4O5 + oxygen: O2 <-> GA38: C20H25O6 + succinate: C4H4O4 + CO2: CO2  (CCO-CYTOSOL)

4. RXN1F-101
   GA19: C20H24O6 + oxygen: O2 + 2-oxoglutarate: C5H4O5 <-> H+: H + GA17: C20H23O7 + succinate: C4H4O4 + CO2: CO2  (CCO-CYTOSOL)

5. (Gibberellin-44),2-oxoglutarate:oxygen oxidoreductase
   gibberellin A44 diacid: C20H26O6 + 2-oxoglutarate: C5H4O5 + oxygen: O2 <-> H+: H + GA19: C20H24O6 + succinate: C4H4O4 + CO2: CO2  (CCO-CYTOSOL)

6. RXN1F-169
   GA19: C20H24O6 + oxygen: O2 + 2-oxoglutarate: C5H4O5 <-> H+: H + gibberellin A20: C19H23O5 + 2 CO2: CO2 + succinate: C4H4O4  (CCO-CYTOSOL)

7. (Gibberellin-20),2-oxoglutarate:oxygen oxidoreductase
   gibberellin A20: C19H23O5 + 2-oxoglutarate: C5H4O5 + oxygen: O2 <-> gibberellin A1: C19H23O6 + succinate: C4H4O4 + CO2: CO2  (CCO-CYTOSOL)